One subsystem of AGORA 1.03 Leuconostoc mesenteroides subsp. cremoris ATCC 19254, a genome-scale metabolic model of Leuconostoc mesenteroides subsp. cremoris ATCC 19254: 10 reactions and 9 genes.

1. Acetyl Coenzyme A C-Acetyltransferase, EC 2.3.1.9
   2 Acetyl-CoA <-> Acetoacetyl-CoA + CoA  (cytosol)

2. anthranilate synthase, EC 4.1.3.27
   chorismate + L-glutamine -> anthranilate + L-glutamate(1-) + H+ + pyruvate  (cytosol)
   Genes: 586220.3.peg.514 and 586220.3.peg.515

3. anthranilate phosphoribosyltransferase, EC 2.4.2.18
   anthranilate + 5-Phospho-alpha-D-ribose 1-diphosphate -> Diphosphate + N-(5-Phospho-D-ribosyl)anthranilate  (cytosol)
   Genes: 586220.3.peg.519

4. phosphoribosylanthranilate isomerase, EC 5.3.1.24
   N-(5-Phospho-D-ribosyl)anthranilate <-> 1-(2-Carboxyphenylamino)-1-deoxy-D-ribulose 5-phosphate  (cytosol)
   Genes: 586220.3.peg.517

5. indole-3-glycerol-phosphate synthase, EC 4.1.1.48
   1-(2-Carboxyphenylamino)-1-deoxy-D-ribulose 5-phosphate + H+ -> C-(3-Indolyl)-glycerol 3-phosphate + CO2 + H2O  (cytosol)
   Genes: 586220.3.peg.518

6. tryptophan synthase (indoleglycerol phosphate), EC 4.2.1.20
   C-(3-Indolyl)-glycerol 3-phosphate + L-serine -> Glyceraldehyde 3-phosphate + H2O + L-tryptophan  (cytosol)
   Genes: 586220.3.peg.516 and 586220.3.peg.520 and 586220.3.peg.521

7. tryptophan transaminase, EC 2.6.1.27
   2-Oxoglutarate + L-tryptophan <-> L-glutamate(1-) + Indolepyruvate  (cytosol)
   Genes: 586220.3.peg.369

8. tryptophan synthase (indoleglycerol phosphate), EC 4.1.2.8, 4.2.1.20
   C-(3-Indolyl)-glycerol 3-phosphate -> Glyceraldehyde 3-phosphate + Indole  (cytosol)
   Genes: 586220.3.peg.516 and 586220.3.peg.520 and 586220.3.peg.521

9. tryptophan synthase (indole), EC 4.2.1.122, 4.2.1.20
   Indole + L-serine -> H2O + L-tryptophan  (cytosol)
   Genes: 586220.3.peg.516 and 586220.3.peg.520 and 586220.3.peg.521

10. anthranilate synthase 2, EC 4.1.3.27
   chorismate + Ammonium -> anthranilate + H2O + H+ + pyruvate  (cytosol)
   Genes: 586220.3.peg.514 and 586220.3.peg.515

Genes: 586220.3.peg.519, 586220.3.peg.514, 586220.3.peg.515, 586220.3.peg.518, 586220.3.peg.517, 586220.3.peg.516, 586220.3.peg.520, 586220.3.peg.521, 586220.3.peg.369

Subsystem: Tryptophan metabolism